One subsystem of L_acidophilus_NCFM (cumbof/muODE), a genome-scale metabolic model of an organism or community that the file does not name: 4 reactions and 1 gene.

reaction | equation | compartment | EC | gene rule | PMID
AMP:diphosphate phospho-D-ribosyltransferase | PRPP + Adenine -> PPi + H+ + AMP | cytosol | 2.4.2.7 | NC_006814_3_1174 | -
GMP:diphosphate 5-phospho-alpha-D-ribosyltransferase | PRPP + Guanine -> PPi + H+ + GMP | cytosol | 2.4.2.22 | NC_006814_3_1174 | -
1-(5'-Phosphoribosyl)-5-amino-4-imidazolecarboxamide:pyrophosphate phosphoribosyltransferase | PRPP + 5-Amino-4-imidazolecarboxyamide -> PPi + H+ + AICAR | cytosol | 2.4.2.7 | NC_006814_3_1174 | -
adenine phosphoribosyltransferase | PPi + H+ + AICAR <-> PRPP + C04051 | cytosol | 2.4.2.7 | NC_006814_3_1174 | -

Subsystem: adenine and adenosine salvage I